One subsystem of Gut microbiome atlas model msp_0060, a genome-scale metabolic model of Lachnospiraceae bacterium CIM:MAG 844 / Firmicutes bacterium CAG:95 (metagenomic species pangenome msp_0060): 10 reactions.
The model file names no subsystems; reactions are grouped by the subsystem or pathway that their identifiers have in BiGG, VMH, KEGG or MetaCyc, so a group may be only a fragment of its pathway.

reaction | equation | compartment | EC | gene rule | PMID
sn-Glycero-3-phosphocholine glycerophosphohydrolase | H2O + Glycerophosphocholine => Glycerol-3-phosphate + Choline | cytosol | 3.1.4.2, 3.1.4.46 | - | -
sn-Glycerol-3-phosphate:(acceptor) 2-oxidoreductase | FAD + Glycerol-3-phosphate <=> Glycerone-phosphate + FADH2 | cytosol | 1.1.99.5 | - | -
sn-Glycerol-3-phosphate:NAD+ 2-oxidoreductase | NADH + H+ + Glycerone-phosphate => NAD + Glycerol-3-phosphate | cytosol | 1.1.1.8, 1.1.1.94, 1.1.1.261 | - | -
CTP:sn-glycerol-3-phosphate cytidylyltransferase | CTP + Glycerol-3-phosphate <=> PPi + CDPglycerol | cytosol | 2.7.7.39 | - | -
CDPdiacylglycerol:sn-glycerol-3-phosphate 3-phosphatidyltransferase | Glycerol-3-phosphate + CDP-diacylglycerol => CMP + Phosphatidylglycerophosphate | cytosol | 2.7.8.5 | - | -
sn-Glycerol-3-phosphate:NADP+ 2-oxidoreductase | NADPH + H+ + Glycerone-phosphate => NADP + Glycerol-3-phosphate | cytosol | 1.1.1.261, 1.1.1.94 | - | -
sn-Glycero-3-phosphoethanolamine glycerophosphohydrolase | H2O + Glycerophosphoethanolamine => Glycerol-3-phosphate + Aminoethanol | cytosol | 3.1.4.2, 3.1.4.46 | - | -
CTP:choline-phosphate cytidylyltransferase | CTP + Phosphocholine <=> PPi + CDPcholine | cytosol | 2.7.7.15 | - | -
CTP:phosphatidate cytidyltransferase | CTP + 1,2-diacyl-sn-glycerol 3-phosphate <=> PPi + CDP-diacylglycerol | cytosol | 2.7.7.41 | - | -
cardiolipin synthase | 2 Phosphatidylglycerol <=> Glycerol + Cardiolipin | cytosol | 2.7.8.- | - | -

Subsystem: Glycerophospholipid metabolism